Pyrimidine metabolism in an organism or community that the file does not name
Subsystem of GFM_TBepimetabat4163_SEED_model (celawson87/reverseEcology), a genome-scale metabolic model of an organism or community that the file does not name. It holds 13 reactions and 13 genes.
The model file names no subsystems; reactions are grouped by the subsystem or pathway that their identifiers have in BiGG, VMH, KEGG or MetaCyc, so a group may be only a fragment of its pathway.

1. Carbamoyl-phosphate:L-aspartate carbamoyltransferase, EC 2.1.3.2
   L-Aspartate + Carbamoylphosphate => 2 H+ + Phosphate + N-Carbamoyl-L-aspartate  (cytosol_0)
   Genes: kb|g.236066.CDS.91

2. (S)-Dihydroorotate amidohydrolase, EC 3.5.2.3
   H2O + S-Dihydroorotate <=> H+ + N-Carbamoyl-L-aspartate  (cytosol_0)
   Genes: kb|g.236066.CDS.90

3. Orotidine-5'-phosphate carboxy-lyase, EC 4.1.1.23
   H+ + Orotidylic acid => UMP + CO2  (cytosol_0)
   Genes: kb|g.236066.CDS.440

4. Cytosine aminohydrolase, EC 3.5.4.1
   Cytosine + H+ + H2O => Uracil + NH3  (cytosol_0)
   Genes: kb|g.236066.CDS.499

5. UMP:pyrophosphate phosphoribosyltransferase, EC 2.4.2.9
   Uracil + PRPP => UMP + PPi  (cytosol_0)
   Genes: (kb|g.236066.CDS.500 or kb|g.236066.CDS.92) and kb|g.236066.CDS.92

6. Uracil hydro-lyase (adding D-ribose 5-phosphate), EC 4.2.1.70
   Uracil + ribose-5-phosphate => H2O + Pseudouridine 5'-phosphate  (cytosol_0)
   Genes: unknown genes and kb|g.236066.CDS.129 and unknown gene and kb|g.236066.CDS.310

7. dUTP nucleotidohydrolase, EC 3.6.1.23
   dUTP + H2O => PPi + dUMP  (cytosol_0)
   Genes: kb|g.236066.CDS.879

8. 5'-nucleotidase (dUMP), EC 3.1.3.5
   H2O + dUMP => Deoxyuridine + H+ + Phosphate  (cytosol_0)
   Genes: kb|g.236066.CDS.345

9. UTP:ammonia ligase(ADP-forming), EC 6.3.4.2
   ATP + NH3 + UTP <=> 2 H+ + Phosphate + ADP + CTP  (cytosol_0)
   Genes: kb|g.236066.CDS.1018

10. (S)-Dihydroorotate:oxygen oxidoreductase, EC 1.3.99.11
   S-Dihydroorotate + O2 => Orotate + H2O2  (cytosol_0)
   Genes: unknown gene and kb|g.236066.CDS.439

11. 5-Methylcytosine aminohydrolase, EC 3.5.4.1
   H+ + 5-Methylcytosine + H2O => Thymine + NH3  (cytosol_0)
   Genes: kb|g.236066.CDS.499

12. TRDR, EC 1.8.1.9
   trdox + H+ + NADPH <=> NADP + trdrd  (cytosol_0)
   Genes: kb|g.236066.CDS.804

13. UTP:ammonia ligase(ADP-forming), EC 6.3.4.2
   ATP + H2O + UTP + L-Glutamine => 2 H+ + Phosphate + L-Glutamate + ADP + CTP  (cytosol_0)
   Genes: kb|g.236066.CDS.1018